One subsystem of AGORA2 Bacillus cereus VD196, a genome-scale metabolic model of Bacillus cereus VD196, version 2.01: 3 reactions and 9 genes.

- 3a,7a-Dihydroxy-5b-24-oxocholestanoyl-CoA + Coenzyme A => chenodeoxycholoyl coenzyme a + Propanoyl-CoA in the cytosol. Propanoyl Coenzyme A C-Acyltransferase cytosolic, encoded by WP_001084193.1.
- choloyl-CoA(4-) + Water => Cholate + Coenzyme A + proton in the cytosol. Palmitoyl Coenzyme A Hydrolase, encoded by WP_000139777.1 or IKE_RS06365.
- Nicotinamide adenine dinucleotide + 5beta-cholestane-3alpha,7alpha,26-triol <=> proton + Nicotinamide adenine dinucleotide - reduced + 3alpha,7alpha-dihydroxy-5beta-cholestan-26-al in the cytosol. Alcohol Dehydrogenase Bile Acid Biosynthesis, encoded by IKE_RS06005 or IKE_RS24030 or WP_016124673.1 or WP_000438847.1 or IKE_RS08160 or WP_001158674.1.

Genes: WP_001084193.1, WP_000139777.1, IKE_RS06365, IKE_RS06005, IKE_RS24030, WP_016124673.1, WP_000438847.1, IKE_RS08160, WP_001158674.1

Subsystem: Bile acid synthesis